Transport, periplasmatic in Escherichia coli FDA517 (part 2 of 5)
Subsystem of AGORA2 Escherichia coli FDA517, a genome-scale metabolic model of Escherichia coli FDA517, version 2.01. It holds 1138 reactions.

212. N-(4-Hydroxyphenyl)Propanamide Glucuronide (AM5 Glucuronide) diffusion extracellular to periplasm
   N-(4-Hydroxyphenyl)Propanamide Glucuronide (AM5 Glucuronide) [extracellular space] <=> N-(4-Hydroxyphenyl)Propanamide Glucuronide (AM5 Glucuronide) [periplasm]

213. Glucuronate transport in via proton symport N-(4-Hydroxyphenyl)Propanamide Glucuronide (AM5 Glucuronide), periplasmatic
   N-(4-Hydroxyphenyl)Propanamide Glucuronide (AM5 Glucuronide) [periplasm] + H+ [periplasm] => N-(4-Hydroxyphenyl)Propanamide Glucuronide (AM5 Glucuronide) [cytosol] + H+ [cytosol]

214. beta-glucuronidase reaction product export N-(4-Hydroxyphenyl)Propanamide (AM5), periplasmatic
   N-(4-Hydroxyphenyl)Propanamide (AM5) [cytosol] => N-(4-Hydroxyphenyl)Propanamide (AM5) [periplasm]

215. N-(4-Hydroxyphenyl)Propanamide (AM5) diffusion extracellular to periplasm
   N-(4-Hydroxyphenyl)Propanamide (AM5) [extracellular space] <=> N-(4-Hydroxyphenyl)Propanamide (AM5) [periplasm]

216. Desmethylnoralfentanil Glucuronide (AM6 Glucuronide) diffusion extracellular to periplasm
   Desmethylnoralfentanil Glucuronide (AM6 Glucuronide) [extracellular space] <=> Desmethylnoralfentanil Glucuronide (AM6 Glucuronide) [periplasm]

217. Glucuronate transport in via proton symport Desmethylnoralfentanil Glucuronide (AM6 Glucuronide), periplasmatic
   Desmethylnoralfentanil Glucuronide (AM6 Glucuronide) [periplasm] + H+ [periplasm] => Desmethylnoralfentanil Glucuronide (AM6 Glucuronide) [cytosol] + H+ [cytosol]

218. beta-glucuronidase reaction product export Desmethylnoralfentanil (AM6), periplasmatic
   Desmethylnoralfentanil (AM6) [cytosol] => Desmethylnoralfentanil (AM6) [periplasm]

219. Desmethylnoralfentanil (AM6) diffusion extracellular to periplasm
   Desmethylnoralfentanil (AM6) [extracellular space] <=> Desmethylnoralfentanil (AM6) [periplasm]

220. Carboxylamiodarone Glucuronide (M19) diffusion extracellular to periplasm
   Carboxylamiodarone Glucuronide (M19) [extracellular space] <=> Carboxylamiodarone Glucuronide (M19) [periplasm]

221. Glucuronate transport in via proton symport Carboxylamiodarone Glucuronide (M19), periplasmatic
   Carboxylamiodarone Glucuronide (M19) [periplasm] + H+ [periplasm] => Carboxylamiodarone Glucuronide (M19) [cytosol] + H+ [cytosol]

222. beta-glucuronidase reaction product export Carboxylamiodarone (M12), periplasmatic
   Carboxylamiodarone (M12) [cytosol] => Carboxylamiodarone (M12) [periplasm]

223. Carboxylamiodarone (M12) diffusion extracellular to periplasm
   Carboxylamiodarone (M12) [extracellular space] <=> Carboxylamiodarone (M12) [periplasm]

224. Amiodarone Glucuronide (M16) diffusion extracellular to periplasm
   Amiodarone Glucuronide (M16) [extracellular space] <=> Amiodarone Glucuronide (M16) [periplasm]

225. Glucuronate transport in via proton symport Amiodarone Glucuronide (M16), periplasmatic
   Amiodarone Glucuronide (M16) [periplasm] + H+ [periplasm] => Amiodarone Glucuronide (M16) [cytosol] + H+ [cytosol]

226. beta-glucuronidase reaction product export Amiodarone, periplasmatic
   Amiodarone [cytosol] => Amiodarone [periplasm]

227. Amiodarone diffusion extracellular to periplasm
   Amiodarone [extracellular space] <=> Amiodarone [periplasm]

228. Amantadine M6 Glucuronide diffusion extracellular to periplasm
   Amantadine M6 Glucuronide [extracellular space] <=> Amantadine M6 Glucuronide [periplasm]

229. Glucuronate transport in via proton symport Amantadine M6 Glucuronide, periplasmatic
   Amantadine M6 Glucuronide [periplasm] + H+ [periplasm] => Amantadine M6 Glucuronide [cytosol] + H+ [cytosol]

230. beta-glucuronidase reaction product export Oxidation Product Of M3 M6, periplasmatic
   Oxidation Product Of M3 M6 [cytosol] => Oxidation Product Of M3 M6 [periplasm]

231. Oxidation Product Of M3 M6 diffusion extracellular to periplasm
   Oxidation Product Of M3 M6 [extracellular space] <=> Oxidation Product Of M3 M6 [periplasm]

232. 4-Aminobenzoylglycine Glucuronide diffusion extracellular to periplasm
   4-Aminobenzoylglycine Glucuronide [extracellular space] <=> 4-Aminobenzoylglycine Glucuronide [periplasm]

233. Glucuronate transport in via proton symport 4-Aminobenzoylglycine Glucuronide, periplasmatic
   4-Aminobenzoylglycine Glucuronide [periplasm] + H+ [periplasm] => 4-Aminobenzoylglycine Glucuronide [cytosol] + H+ [cytosol]

234. beta-glucuronidase reaction product export 4-Aminobenzoylglycine, periplasmatic
   4-Aminobenzoylglycine [cytosol] => 4-Aminobenzoylglycine [periplasm]

235. 4-Aminobenzoylglycine diffusion extracellular to periplasm
   4-Aminobenzoylglycine [extracellular space] <=> 4-Aminobenzoylglycine [periplasm]

236. 7-Amino Nitrozepam diffusion extracellular to periplasm
   7-Amino Nitrozepam [extracellular space] <=> 7-Amino Nitrozepam [periplasm]

237. L-arabinose diffusion extracellular to periplasm
   L-arabinose [extracellular space] <=> L-arabinose [periplasm]

238. L-arabinose transport via ABC system, periplasmatic, EC 3.6.3.17
   L-arabinose [periplasm] + ATP [cytosol] + H2O [cytosol] => ADP [cytosol] + L-arabinose [cytosol] + H+ [cytosol] + phosphate [cytosol]

239. L-arabinose transport via proton symport, periplasmatic
   L-arabinose [periplasm] + H+ [periplasm] <=> L-arabinose [cytosol] + H+ [cytosol]

240. Arbutin diffusion extracellular to periplasm
   Arbutin [extracellular space] <=> Arbutin [periplasm]

241. arbutin transport via PEP:Pyr PTS, periplasmatic
   Arbutin [periplasm] + Phosphoenolpyruvate [cytosol] => Arbutin 6-phosphate [cytosol] + Pyruvate [cytosol]

242. L-arginine diffusion extracellular to periplasm
   L-arginine [extracellular space] <=> L-arginine [periplasm]

243. Y+Lat2 Utilized Transport, periplasmatic
   L-arginine [periplasm] + Ornithine [cytosol] <=> L-arginine [cytosol] + Ornithine [periplasm]

244. ornithine transport via ABC system, periplasmatic, EC 3.6.3.21
   ATP [cytosol] + H2O [cytosol] + Ornithine [periplasm] => ADP [cytosol] + H+ [cytosol] + Ornithine [cytosol] + phosphate [cytosol]

245. putrescine/ornithine antiporter, periplasmatic
   Ornithine [cytosol] + Putrescine [periplasm] <=> Ornithine [periplasm] + Putrescine [cytosol]

246. Ornithine diffusion extracellular to periplasm
   Ornithine [extracellular space] <=> Ornithine [periplasm]

247. putrescine excretion (cytosol to extracellular), periplasmatic
   Putrescine [cytosol] => Putrescine [periplasm]

248. Putrescine-ABC transport, periplasmatic, EC 3.6.3.31
   ATP [cytosol] + H2O [cytosol] + Putrescine [periplasm] => ADP [cytosol] + H+ [cytosol] + phosphate [cytosol] + Putrescine [cytosol]

249. putrescine transport in via proton symport, periplasmatic
   H+ [periplasm] + Putrescine [periplasm] => H+ [cytosol] + Putrescine [cytosol]

250. Putrescine diffusion extracellular to periplasm
   Putrescine [extracellular space] <=> Putrescine [periplasm]

251. L-asparagine diffusion extracellular to periplasm
   L-asparagine [extracellular space] <=> L-asparagine [periplasm]

252. L-asparagine reversible transport via proton symport, periplasmatic
   L-asparagine [periplasm] + H+ [periplasm] <=> L-asparagine [cytosol] + H+ [cytosol]

253. arsenite diffusion extracellular to periplasm
   arsenite [extracellular space] <=> arsenite [periplasm]

254. arsenite transport via diffusion, periplasmatic
   arsenite [periplasm] <=> arsenite [cytosol]

255. arsenate diffusion extracellular to periplasm
   arsenate [extracellular space] <=> arsenate [periplasm]

256. Arsenate transport via permease, periplasmatic
   arsenate [periplasm] <=> arsenate [cytosol]

257. L-aspartate diffusion extracellular to periplasm
   L-aspartate [extracellular space] <=> L-aspartate [periplasm]

258. L-aspartate transport via ABC system, periplasmatic, EC 3.6.3.21
   L-aspartate [periplasm] + ATP [cytosol] + H2O [cytosol] => ADP [cytosol] + L-aspartate [cytosol] + H+ [cytosol] + phosphate [cytosol]

259. Aspartate transport via proton symport (2 H) irreversible, periplasmatic
   L-aspartate [periplasm] + 2 H+ [periplasm] => L-aspartate [cytosol] + 2 H+ [cytosol]

260. L-asparate transport via proton symport (3 H), periplasmatic
   L-aspartate [periplasm] + 3 H+ [periplasm] => L-aspartate [cytosol] + 3 H+ [cytosol]

261. beta-glucuronidase reaction product export atorvastatin-acid, periplasmatic
   atorvastatin-acid [cytosol] => atorvastatin-acid [periplasm]

262. atorvastatin-acid diffusion extracellular to periplasm
   atorvastatin-acid [extracellular space] <=> atorvastatin-acid [periplasm]

263. atorvastatin-acyl-glucuronide / G2 diffusion extracellular to periplasm
   atorvastatin-acyl-glucuronide / G2 [extracellular space] <=> atorvastatin-acyl-glucuronide / G2 [periplasm]

264. Glucuronate transport in via proton symport atorvastatin-acyl-glucuronide / G2, periplasmatic
   atorvastatin-acyl-glucuronide / G2 [periplasm] + H+ [periplasm] => atorvastatin-acyl-glucuronide / G2 [cytosol] + H+ [cytosol]

265. atorvastatin-ether-glucuronide -G1 diffusion extracellular to periplasm
   atorvastatin-ether-glucuronide -G1 [extracellular space] <=> atorvastatin-ether-glucuronide -G1 [periplasm]

266. Glucuronate transport in via proton symport atorvastatin-ether-glucuronide -G1, periplasmatic
   atorvastatin-ether-glucuronide -G1 [periplasm] + H+ [periplasm] => atorvastatin-ether-glucuronide -G1 [cytosol] + H+ [cytosol]

267. atorvastatin-lactone-ether-glucuronide / G3 diffusion extracellular to periplasm
   atorvastatin-lactone-ether-glucuronide / G3 [extracellular space] <=> atorvastatin-lactone-ether-glucuronide / G3 [periplasm]

268. Glucuronate transport in via proton symport atorvastatin-lactone-ether-glucuronide / G3, periplasmatic
   atorvastatin-lactone-ether-glucuronide / G3 [periplasm] + H+ [periplasm] => atorvastatin-lactone-ether-glucuronide / G3 [cytosol] + H+ [cytosol]

269. beta-glucuronidase reaction product export atorvastatin-lactone, periplasmatic
   atorvastatin-lactone [cytosol] => atorvastatin-lactone [periplasm]

270. atorvastatin-lactone diffusion extracellular to periplasm
   atorvastatin-lactone [extracellular space] <=> atorvastatin-lactone [periplasm]

271. Bis-(P-Hydroxy-Phenyl)-Pyridyl-2-Methane Glucuronide diffusion extracellular to periplasm
   Bis-(P-Hydroxy-Phenyl)-Pyridyl-2-Methane Glucuronide [extracellular space] <=> Bis-(P-Hydroxy-Phenyl)-Pyridyl-2-Methane Glucuronide [periplasm]

272. Glucuronate transport in via proton symport Bis-(P-Hydroxy-Phenyl)-Pyridyl-2-Methane Glucuronide, periplasmatic
   Bis-(P-Hydroxy-Phenyl)-Pyridyl-2-Methane Glucuronide [periplasm] + H+ [periplasm] => Bis-(P-Hydroxy-Phenyl)-Pyridyl-2-Methane Glucuronide [cytosol] + H+ [cytosol]

273. beta-glucuronidase reaction product export (Bis-(P-Hydroxyphenyl)-Pyridyl-2-Methane, periplasmatic
   (Bis-(P-Hydroxyphenyl)-Pyridyl-2-Methane [cytosol] => (Bis-(P-Hydroxyphenyl)-Pyridyl-2-Methane [periplasm]

274. (Bis-(P-Hydroxyphenyl)-Pyridyl-2-Methane diffusion extracellular to periplasm
   (Bis-(P-Hydroxyphenyl)-Pyridyl-2-Methane [extracellular space] <=> (Bis-(P-Hydroxyphenyl)-Pyridyl-2-Methane [periplasm]

275. beta-glucuronidase reaction product export BILR 355, periplasmatic
   BILR 355 [cytosol] => BILR 355 [periplasm]

276. BILR 355 diffusion extracellular to periplasm
   BILR 355 [extracellular space] <=> BILR 355 [periplasm]

277. BILR M10 diffusion extracellular to periplasm
   BILR M10 [extracellular space] <=> BILR M10 [periplasm]

278. Glucuronate transport in via proton symport BILR M10, periplasmatic
   BILR M10 [periplasm] + H+ [periplasm] => BILR M10 [cytosol] + H+ [cytosol]

279. BILR M12 diffusion extracellular to periplasm
   BILR M12 [extracellular space] <=> BILR M12 [periplasm]

280. Glucuronate transport in via proton symport BILR M12, periplasmatic
   BILR M12 [periplasm] + H+ [periplasm] => BILR M12 [cytosol] + H+ [cytosol]

281. beta-glucuronidase reaction product export BILR M14, periplasmatic
   BILR M14 [cytosol] => BILR M14 [periplasm]

282. BILR M14 diffusion extracellular to periplasm
   BILR M14 [extracellular space] <=> BILR M14 [periplasm]

283. BILR M15 diffusion extracellular to periplasm
   BILR M15 [extracellular space] <=> BILR M15 [periplasm]

284. Glucuronate transport in via proton symport BILR M15, periplasmatic
   BILR M15 [periplasm] + H+ [periplasm] => BILR M15 [cytosol] + H+ [cytosol]

285. BILR M16 diffusion extracellular to periplasm
   BILR M16 [extracellular space] <=> BILR M16 [periplasm]

286. Glucuronate transport in via proton symport BILR M16, periplasmatic
   BILR M16 [periplasm] + H+ [periplasm] => BILR M16 [cytosol] + H+ [cytosol]

287. beta-glucuronidase reaction product export BILR M7, periplasmatic
   BILR M7 [cytosol] => BILR M7 [periplasm]

288. BILR M7 diffusion extracellular to periplasm
   BILR M7 [extracellular space] <=> BILR M7 [periplasm]

289. Bosentan Glucuronide diffusion extracellular to periplasm
   Bosentan Glucuronide [extracellular space] <=> Bosentan Glucuronide [periplasm]

290. Glucuronate transport in via proton symport Bosentan Glucuronide, periplasmatic
   Bosentan Glucuronide [periplasm] + H+ [periplasm] => Bosentan Glucuronide [cytosol] + H+ [cytosol]

291. beta-glucuronidase reaction product export Bosentan, periplasmatic
   Bosentan [cytosol] => Bosentan [periplasm]

292. Bosentan diffusion extracellular to periplasm
   Bosentan [extracellular space] <=> Bosentan [periplasm]

293. Biotin diffusion extracellular to periplasm
   Biotin [extracellular space] <=> Biotin [periplasm]

294. Biotin uptake via permease (reversible), periplasmatic
   Biotin [periplasm] <=> Biotin [cytosol]

295. butanesulfonate diffusion extracellular to periplasm
   butanesulfonate [extracellular space] <=> butanesulfonate [periplasm]

296. butanesulfonate transport via ABC system, periplasmatic
   ATP [cytosol] + butanesulfonate [periplasm] + H2O [cytosol] => ADP [cytosol] + butanesulfonate [cytosol] + H+ [cytosol] + phosphate [cytosol]

297. Benzamide transport via proton symport, periplasm
   Benzamide [periplasm] + H+ [periplasm] <=> Benzamide [cytosol] + H+ [cytosol]

298. Benzoic Acid Glucuronide diffusion extracellular to periplasm
   Benzoic Acid Glucuronide [extracellular space] <=> Benzoic Acid Glucuronide [periplasm]

299. Glucuronate transport in via proton symport Benzoic Acid Glucuronide, periplasmatic
   Benzoic Acid Glucuronide [periplasm] + H+ [periplasm] => Benzoic Acid Glucuronide [cytosol] + H+ [cytosol]

300. beta-glucuronidase reaction product export Benzoate, periplasmatic
   benzoate [cytosol] => benzoate [periplasm]

301. benzoate diffusion extracellular to periplasm
   benzoate [extracellular space] <=> benzoate [periplasm]

302. chenodeoxycholate diffusion extracellular to periplasm
   chenodeoxycholate [extracellular space] <=> chenodeoxycholate [periplasm]

303. Bile acid transport, chenodeoxycholate, periplasmatic
   chenodeoxycholate [periplasm] + H+ [periplasm] <=> chenodeoxycholate [cytosol] + H+ [cytosol]

304. calcium(2+) diffusion extracellular to periplasm, EC 3.6.3.8
   calcium(2+) [extracellular space] <=> calcium(2+) [periplasm]

305. Calcium transport via proton antiport, irreversible, periplasmatic
   calcium(2+) [periplasm] + H+ [cytosol] => calcium(2+) [cytosol] + H+ [periplasm]

306. S-carboxy ibuprofen glucuronide diffusion extracellular to periplasm
   S-carboxy ibuprofen glucuronide [extracellular space] <=> S-carboxy ibuprofen glucuronide [periplasm]

307. Glucuronate transport in via proton symport (in),S-carboxy ibuprofen glucuronide, periplasmatic
   S-carboxy ibuprofen glucuronide [periplasm] + H+ [periplasm] => S-carboxy ibuprofen glucuronide [cytosol] + H+ [cytosol]

308. beta-glucuronidase reaction product export,S-carboxy ibuprofen, periplasmatic
   S-carboxy ibuprofen [cytosol] => S-carboxy ibuprofen [periplasm]

309. S-carboxy ibuprofen diffusion extracellular to periplasm
   S-carboxy ibuprofen [extracellular space] <=> S-carboxy ibuprofen [periplasm]

310. Cob(I)alamin diffusion extracellular to periplasm
   Cob(I)alamin [extracellular space] <=> Cob(I)alamin [periplasm]

311. Cob(1)alamin transport via ABC system, periplasmatic, EC 3.6.3.33
   ATP [cytosol] + Cob(I)alamin [periplasm] + H2O [cytosol] => ADP [cytosol] + Cob(I)alamin [cytosol] + H+ [cytosol] + phosphate [cytosol]

312. Cobalamin secretion, periplasmatic
   Cob(I)alamin [cytosol] => Cob(I)alamin [periplasm]

313. Cob(II)alamin diffusion extracellular to periplasm
   Cob(II)alamin [extracellular space] <=> Cob(II)alamin [periplasm]

314. Cob(II)alamin transport via ABC system, periplasmatic
   ATP [cytosol] + Cob(II)alamin [periplasm] + H2O [cytosol] => ADP [cytosol] + Cob(II)alamin [cytosol] + H+ [cytosol] + phosphate [cytosol]

315. Carbamazepine Glucuronide diffusion extracellular to periplasm
   Carbamazepine Glucuronide [extracellular space] <=> Carbamazepine Glucuronide [periplasm]

316. Glucuronate transport in via proton symport Carbamazepine Glucuronide, periplasmatic
   Carbamazepine Glucuronide [periplasm] + H+ [periplasm] => Carbamazepine Glucuronide [cytosol] + H+ [cytosol]

317. beta-glucuronidase reaction product export Carbamazepine, periplasmatic
   Carbamazepine [cytosol] => Carbamazepine [periplasm]

318. Carbamazepine diffusion extracellular to periplasm
   Carbamazepine [extracellular space] <=> Carbamazepine [periplasm]

319. cadmium transport out via ABC system, periplasmatic
   ATP [cytosol] + Cadmium [cytosol] + H2O [cytosol] => ADP [cytosol] + Cadmium [periplasm] + H+ [cytosol] + phosphate [cytosol]

320. Cadmium diffusion extracellular to periplasm
   Cadmium [extracellular space] <=> Cadmium [periplasm]

321. CD6168 Glucuronide diffusion extracellular to periplasm
   CD6168 Glucuronide [extracellular space] <=> CD6168 Glucuronide [periplasm]

322. Glucuronate transport in via proton symport CD6168 Glucuronide, periplasmatic
   CD6168 Glucuronide [periplasm] + H+ [periplasm] => CD6168 Glucuronide [cytosol] + H+ [cytosol]

323. beta-glucuronidase reaction product export CD6168, periplasmatic
   CD6168 [cytosol] => CD6168 [periplasm]

324. CD6168 diffusion extracellular to periplasm
   CD6168 [extracellular space] <=> CD6168 [periplasm]

325. L-cysteinylglycine diffusion extracellular to periplasm
   L-cysteinylglycine [extracellular space] <=> L-cysteinylglycine [periplasm]

326. L-cysteinylglycine transport via ABC system, periplasmatic
   ATP [cytosol] + L-cysteinylglycine [periplasm] + H2O [cytosol] => ADP [cytosol] + L-cysteinylglycine [cytosol] + H+ [cytosol] + phosphate [cytosol]

327. Chloramphenicol 3-Glucuronide diffusion extracellular to periplasm
   Chloramphenicol 3-Glucuronide [extracellular space] <=> Chloramphenicol 3-Glucuronide [periplasm]

328. Glucuronate transport in via proton symport Chloramphenicol 3-Glucuronide, periplasmatic
   Chloramphenicol 3-Glucuronide [periplasm] + H+ [periplasm] => Chloramphenicol 3-Glucuronide [cytosol] + H+ [cytosol]

329. beta-glucuronidase reaction product export Chloramphenicol, periplasmatic
   Chloramphenicol [cytosol] => Chloramphenicol [periplasm]

330. Chloramphenicol diffusion extracellular to periplasm
   Chloramphenicol [extracellular space] <=> Chloramphenicol [periplasm]

331. Cholate diffusion extracellular to periplasm
   Cholate [extracellular space] <=> Cholate [periplasm]

332. Bile acid transport, cholate, periplasmatic
   Cholate [periplasm] + H+ [periplasm] <=> Cholate [cytosol] + H+ [cytosol]

333. Choline diffusion extracellular to periplasm
   Choline [extracellular space] <=> Choline [periplasm]

334. choline transport via proton symport, reversible, periplasmatic
   Choline [periplasm] + H+ [periplasm] <=> Choline [cytosol] + H+ [cytosol]

335. Citrate diffusion extracellular to periplasm
   Citrate [extracellular space] <=> Citrate [periplasm]

336. Citrate transport via succinate antiport, periplasmatic
   Citrate [periplasm] + Succinate [cytosol] <=> Citrate [cytosol] + Succinate [periplasm]

337. succinate transport via proton symport (2 H), periplasmatic
   2 H+ [periplasm] + Succinate [periplasm] => 2 H+ [cytosol] + Succinate [cytosol]

338. Succinate transport via diffusion, periplasmatic
   Succinate [cytosol] <=> Succinate [periplasm]

339. Succintate transport via proton symport (3 H), periplasmatic
   3 H+ [periplasm] + Succinate [periplasm] => 3 H+ [cytosol] + Succinate [cytosol]

340. Succinate diffusion extracellular to periplasm
   Succinate [extracellular space] <=> Succinate [periplasm]

341. Carboxycelecoxib Glucuronide diffusion extracellular to periplasm
   Carboxycelecoxib Glucuronide [extracellular space] <=> Carboxycelecoxib Glucuronide [periplasm]

342. Glucuronate transport in via proton symport Carboxycelecoxib Glucuronide, periplasmatic
   Carboxycelecoxib Glucuronide [periplasm] + H+ [periplasm] => Carboxycelecoxib Glucuronide [cytosol] + H+ [cytosol]

343. beta-glucuronidase reaction product export Carboxycelecoxib, periplasmatic
   Carboxycelecoxib [cytosol] => Carboxycelecoxib [periplasm]

344. Carboxycelecoxib diffusion extracellular to periplasm
   Carboxycelecoxib [extracellular space] <=> Carboxycelecoxib [periplasm]

345. Celecoxib Glucuronide diffusion extracellular to periplasm
   Celecoxib Glucuronide [extracellular space] <=> Celecoxib Glucuronide [periplasm]

346. Glucuronate transport in via proton symport Celecoxib Glucuronide, periplasmatic
   Celecoxib Glucuronide [periplasm] + H+ [periplasm] => Celecoxib Glucuronide [cytosol] + H+ [cytosol]

347. beta-glucuronidase reaction product export Celecoxib, periplasmatic
   Celecoxib [cytosol] => Celecoxib [periplasm]

348. Celecoxib diffusion extracellular to periplasm
   Celecoxib [extracellular space] <=> Celecoxib [periplasm]

349. beta-glucuronidase reaction product export Clopidogrel Carboxylic Acid, periplasmatic
   Clopidogrel Carboxylic Acid [cytosol] => Clopidogrel Carboxylic Acid [periplasm]

350. Clopidogrel Carboxylic Acid diffusion extracellular to periplasm
   Clopidogrel Carboxylic Acid [extracellular space] <=> Clopidogrel Carboxylic Acid [periplasm]

351. Clopidogrel Acyl-Beta-D-Glucuronide diffusion extracellular to periplasm
   Clopidogrel Acyl-Beta-D-Glucuronide [extracellular space] <=> Clopidogrel Acyl-Beta-D-Glucuronide [periplasm]

352. Glucuronate transport in via proton symport Clopidogrel Acyl-Beta-D-Glucuronide, periplasmatic
   Clopidogrel Acyl-Beta-D-Glucuronide [periplasm] + H+ [periplasm] => Clopidogrel Acyl-Beta-D-Glucuronide [cytosol] + H+ [cytosol]

353. Chloride diffusion extracellular to periplasm
   Chloride [extracellular space] <=> Chloride [periplasm]

354. Major Facilitator(MFS) TCDB:2.A.1.14.6, periplasmatic
   Chloride [periplasm] <=> Chloride [cytosol]

355. carbon dioxide diffusion extracellular to periplasm
   CO2 [extracellular space] <=> CO2 [periplasm]

356. CO2 Transporter via Diffusion, periplasmatic
   CO2 [periplasm] <=> CO2 [cytosol]

357. Co2+ diffusion extracellular to periplasm
   Co2+ [extracellular space] <=> Co2+ [periplasm]

358. cobalt transport in/out via permease (no H+), periplasmatic
   Co2+ [cytosol] <=> Co2+ [periplasm]

359. L-Carnitine diffusion extracellular to periplasm
   L-Carnitine [extracellular space] <=> L-Carnitine [periplasm]

360. Carnitine/butyrobetaine antiporter, periplasmatic
   L-Carnitine [periplasm] + gamma-butyrobetaine [cytosol] <=> L-Carnitine [cytosol] + gamma-butyrobetaine [periplasm]

361. gamma-butyrobetaine diffusion extracellular to periplasm
   gamma-butyrobetaine [extracellular space] <=> gamma-butyrobetaine [periplasm]

362. beta-glucuronidase reaction product export cerivastatin-M1, periplasmatic
   cerivastatin-M1 [cytosol] => cerivastatin-M1 [periplasm]

363. cerivastatin-M1 diffusion extracellular to periplasm
   cerivastatin-M1 [extracellular space] <=> cerivastatin-M1 [periplasm]

364. beta-glucuronidase reaction product export cerivastatin-M23, periplasmatic
   cerivastatin-M23 [cytosol] => cerivastatin-M23 [periplasm]

365. cerivastatin-M23 diffusion extracellular to periplasm
   cerivastatin-M23 [extracellular space] <=> cerivastatin-M23 [periplasm]

366. cytosine diffusion extracellular to periplasm
   cytosine [extracellular space] <=> cytosine [periplasm]

367. cytosine transport in via proton symport, periplasmatic
   cytosine [periplasm] + H+ [periplasm] => cytosine [cytosol] + H+ [cytosol]

368. crotonobetaine diffusion extracellular to periplasm
   crotonobetaine [extracellular space] <=> crotonobetaine [periplasm]

369. Crotonobetaine transport, periplasmatic
   crotonobetaine [cytosol] => crotonobetaine [periplasm]

370. Cu2+ diffusion extracellular to periplasm
   Cu2+ [extracellular space] <=> Cu2+ [periplasm]

371. Copper transport via ABC system, periplasmatic
   ATP [cytosol] + Cu2+ [periplasm] + H2O [cytosol] => ADP [cytosol] + Cu2+ [cytosol] + H+ [cytosol] + phosphate [cytosol]

372. Copper export via ATPase, periplasmatic
   ATP [cytosol] + Cu2+ [cytosol] + H2O [cytosol] => ADP [cytosol] + Cu2+ [periplasm] + H+ [cytosol] + phosphate [cytosol]

373. cerivastatin-M1-glucuronide diffusion extracellular to periplasm
   cerivastatin-M1-glucuronide [extracellular space] <=> cerivastatin-M1-glucuronide [periplasm]

374. Glucuronate transport in via proton symport cerivastatin-M1-glucuronide, periplasmatic
   cerivastatin-M1-glucuronide [periplasm] + H+ [periplasm] => cerivastatin-M1-glucuronide [cytosol] + H+ [cytosol]

375. cerivastatin-M23-glucuronide diffusion extracellular to periplasm
   cerivastatin-M23-glucuronide [extracellular space] <=> cerivastatin-M23-glucuronide [periplasm]

376. Glucuronate transport in via proton symport cerivastatin-M23-glucuronide, periplasmatic
   cerivastatin-M23-glucuronide [periplasm] + H+ [periplasm] => cerivastatin-M23-glucuronide [cytosol] + H+ [cytosol]

377. Cyanate diffusion extracellular to periplasm
   Cyanate [extracellular space] <=> Cyanate [periplasm]

378. Cyanate transport via proton symport, periplasmatic
   Cyanate [periplasm] + H+ [periplasm] => Cyanate [cytosol] + H+ [cytosol]

379. Cytidine diffusion extracellular to periplasm
   Cytidine [extracellular space] <=> Cytidine [periplasm]

380. cytidine transport in via proton symport, periplasmatic
   Cytidine [periplasm] + H+ [periplasm] => Cytidine [cytosol] + H+ [cytosol]

381. Cytidine Transport in via Sodium Symport, periplasmatic
   Cytidine [periplasm] + Sodium [periplasm] => Cytidine [cytosol] + Sodium [cytosol]

382. Clonazepam diffusion extracellular to periplasm
   Clonazepam [extracellular space] <=> Clonazepam [periplasm]

383. Deaminated Amiodarone Glucuronide (M14) diffusion extracellular to periplasm
   Deaminated Amiodarone Glucuronide (M14) [extracellular space] <=> Deaminated Amiodarone Glucuronide (M14) [periplasm]

384. Glucuronate transport in via proton symport Deaminated Amiodarone Glucuronide (M14), periplasmatic
   Deaminated Amiodarone Glucuronide (M14) [periplasm] + H+ [periplasm] => Deaminated Amiodarone Glucuronide (M14) [cytosol] + H+ [cytosol]

385. beta-glucuronidase reaction product export Deaminated Amiodarone (M5), periplasmatic
   Deaminated Amiodarone (M5) [cytosol] => Deaminated Amiodarone (M5) [periplasm]

386. Deaminated Amiodarone (M5) diffusion extracellular to periplasm
   Deaminated Amiodarone (M5) [extracellular space] <=> Deaminated Amiodarone (M5) [periplasm]

387. 2-deoxyadenosine diffusion extracellular to periplasm
   2-deoxyadenosine [extracellular space] <=> 2-deoxyadenosine [periplasm]

388. deoxyadenosine transport in via proton symport reversible, periplasmatic
   2-deoxyadenosine [periplasm] + H+ [periplasm] <=> 2-deoxyadenosine [cytosol] + H+ [cytosol]

389. Diclofenac Acyl Glucuronide diffusion extracellular to periplasm
   Diclofenac Acyl Glucuronide [extracellular space] <=> Diclofenac Acyl Glucuronide [periplasm]

390. Glucuronate transport in via proton symport Diclofenac Acyl Glucuronide, periplasmatic
   Diclofenac Acyl Glucuronide [periplasm] + H+ [periplasm] => Diclofenac Acyl Glucuronide [cytosol] + H+ [cytosol]

391. beta-glucuronidase reaction product export Diclofenac, periplasmatic
   Diclofenac [cytosol] => Diclofenac [periplasm]

392. Diclofenac diffusion extracellular to periplasm
   Diclofenac [extracellular space] <=> Diclofenac [periplasm]

393. deoxycholic acid diffusion extracellular to periplasm
   deoxycholic acid [extracellular space] <=> deoxycholic acid [periplasm]

394. Deoxycytidine diffusion extracellular to periplasm
   Deoxycytidine [extracellular space] <=> Deoxycytidine [periplasm]

395. deoxycytidine transport in via proton symport reversible, periplasmatic
   Deoxycytidine [periplasm] + H+ [periplasm] <=> Deoxycytidine [cytosol] + H+ [cytosol]

396. Di-N-Desethylamiodarone Glucuronide Conjugate (DDEA_Glc)  diffusion extracellular to periplasm
   Di-N-Desethylamiodarone Glucuronide Conjugate (DDEA_Glc) [extracellular space] <=> Di-N-Desethylamiodarone Glucuronide Conjugate (DDEA_Glc) [periplasm]

397. Glucuronate transport in via proton symport Di-N-Desethylamiodarone Glucuronide Conjugate (DDEA_Glc), periplasmatic
   Di-N-Desethylamiodarone Glucuronide Conjugate (DDEA_Glc) [periplasm] + H+ [periplasm] => Di-N-Desethylamiodarone Glucuronide Conjugate (DDEA_Glc) [cytosol] + H+ [cytosol]

398. beta-glucuronidase reaction product export Di-N-Desethylamiodarone (DDEA), periplasmatic
   Di-N-Desethylamiodarone (DDEA) [cytosol] => Di-N-Desethylamiodarone (DDEA) [periplasm]

399. Di-N-Desethylamiodarone (DDEA)  diffusion extracellular to periplasm
   Di-N-Desethylamiodarone (DDEA) [extracellular space] <=> Di-N-Desethylamiodarone (DDEA) [periplasm]

400. Desmethylastemozole Glucuronide diffusion extracellular to periplasm
   Desmethylastemozole Glucuronide [extracellular space] <=> Desmethylastemozole Glucuronide [periplasm]

401. Glucuronate transport in via proton symport Desmethylastemozole Glucuronide, periplasmatic
   Desmethylastemozole Glucuronide [periplasm] + H+ [periplasm] => Desmethylastemozole Glucuronide [cytosol] + H+ [cytosol]

402. beta-glucuronidase reaction product export Desmethylastemizole, periplasmatic
   Desmethylastemizole [cytosol] => Desmethylastemizole [periplasm]

403. Desmethylastemizole diffusion extracellular to periplasm
   Desmethylastemizole [extracellular space] <=> Desmethylastemizole [periplasm]

404. Gemcitabine diffusion extracellular to periplasm
   Gemcitabine [extracellular space] <=> Gemcitabine [periplasm]

405. Cytidine Deaminase (Gemcitabine), periplasmatic
   Gemcitabine + H2O + H+ => 2,2-Difluorodeoxyuridine + Ammonium  (periplasm)

406. 2,2-Difluorodeoxyuridine diffusion extracellular to periplasm
   2,2-Difluorodeoxyuridine [extracellular space] <=> 2,2-Difluorodeoxyuridine [periplasm]

407. glycochenodeoxycholate diffusion extracellular to periplasm
   glycochenodeoxycholate [extracellular space] <=> glycochenodeoxycholate [periplasm]

408. Deoxyguanosine diffusion extracellular to periplasm
   Deoxyguanosine [extracellular space] <=> Deoxyguanosine [periplasm]

409. deoxyguanosine transport in via proton symport, periplasmatic
   Deoxyguanosine [periplasm] + H+ [periplasm] => Deoxyguanosine [cytosol] + H+ [cytosol]

410. 2,3-dihydroxicinnamic acid diffusion extracellular to periplasm
   2,3-dihydroxicinnamic acid [extracellular space] <=> 2,3-dihydroxicinnamic acid [periplasm]

411. 2,3-dihydroxicinnamic acid transport in via proton symport reversible, periplasmatic
   2,3-dihydroxicinnamic acid [periplasm] + H+ [periplasm] <=> 2,3-dihydroxicinnamic acid [cytosol] + H+ [cytosol]

412. 3-(2,3-Dihydroxyphenyl)propanoate diffusion extracellular to periplasm
   3-(2,3-Dihydroxyphenyl)propanoate [extracellular space] <=> 3-(2,3-Dihydroxyphenyl)propanoate [periplasm]

413. 3-(2,3-Dihydroxyphenyl)propanoate transport in via proton symport reversible, periplasmatic
   3-(2,3-Dihydroxyphenyl)propanoate [periplasm] + H+ [periplasm] <=> 3-(2,3-Dihydroxyphenyl)propanoate [cytosol] + H+ [cytosol]

414. Digoxin 16-Glucuronide diffusion extracellular to periplasm
   Digoxin 16-Glucuronide [extracellular space] <=> Digoxin 16-Glucuronide [periplasm]

415. Glucuronate transport in via proton symport Digoxin 16-Glucuronide, periplasmatic
   Digoxin 16-Glucuronide [periplasm] + H+ [periplasm] => Digoxin 16-Glucuronide [cytosol] + H+ [cytosol]

416. beta-glucuronidase reaction product export Digoxin, periplasmatic
   Digoxin [cytosol] => Digoxin [periplasm]

417. Digoxin diffusion extracellular to periplasm
   Digoxin [extracellular space] <=> Digoxin [periplasm]

418. Deoxyinosine diffusion extracellular to periplasm
   Deoxyinosine [extracellular space] <=> Deoxyinosine [periplasm]

419. deoxyinosine transport in via proton symport, periplasmatic
   Deoxyinosine [periplasm] + H+ [periplasm] => Deoxyinosine [cytosol] + H+ [cytosol]

420. Deleobuvir Glucuronide diffusion extracellular to periplasm
   Deleobuvir Glucuronide [extracellular space] <=> Deleobuvir Glucuronide [periplasm]

421. Glucuronate transport in via proton symport Deleobuvir Glucuronide, periplasmatic
   Deleobuvir Glucuronide [periplasm] + H+ [periplasm] => Deleobuvir Glucuronide [cytosol] + H+ [cytosol]

422. beta-glucuronidase reaction product export Deleobuvir, periplasmatic
   Deleobuvir [cytosol] => Deleobuvir [periplasm]

423. Deleobuvir diffusion extracellular to periplasm
   Deleobuvir [extracellular space] <=> Deleobuvir [periplasm]

424. Dimethylamine diffusion extracellular to periplasm
   Dimethylamine [extracellular space] <=> Dimethylamine [periplasm]

425. Dimethylamine transport via proton symport, reversible, periplasmatic
   Dimethylamine [periplasm] + H+ [periplasm] <=> Dimethylamine [cytosol] + H+ [cytosol]

426. Dimethyl sulfoxide diffusion extracellular to periplasm
   Dimethyl sulfoxide [extracellular space] <=> Dimethyl sulfoxide [periplasm]

427. Dimethyl sulfide diffusion extracellular to periplasm
   Dimethyl sulfide [extracellular space] <=> Dimethyl sulfide [periplasm]

428. beta-glucuronidase reaction product export 5-O-Desmethyl Donepezil, periplasmatic
   5-O-Desmethyl Donepezil [cytosol] => 5-O-Desmethyl Donepezil [periplasm]

429. 5-O-Desmethyl Donepezil diffusion extracellular to periplasm
   5-O-Desmethyl Donepezil [extracellular space] <=> 5-O-Desmethyl Donepezil [periplasm]

430. beta-glucuronidase reaction product export 6-O-Desmethyldonepezil, periplasmatic
   6-O-Desmethyldonepezil [cytosol] => 6-O-Desmethyldonepezil [periplasm]

431. 6-O-Desmethyldonepezil diffusion extracellular to periplasm
   6-O-Desmethyldonepezil [extracellular space] <=> 6-O-Desmethyldonepezil [periplasm]

432. Donepezil Metabolite M11 diffusion extracellular to periplasm
   Donepezil Metabolite M11 [extracellular space] <=> Donepezil Metabolite M11 [periplasm]

433. Glucuronate transport in via proton symport Donepezil Metabolite M11, periplasmatic
   Donepezil Metabolite M11 [periplasm] + H+ [periplasm] => Donepezil Metabolite M11 [cytosol] + H+ [cytosol]

434. Donepezil Metabolite M12 diffusion extracellular to periplasm
   Donepezil Metabolite M12 [extracellular space] <=> Donepezil Metabolite M12 [periplasm]

435. Glucuronate transport in via proton symport Donepezil Metabolite M12, periplasmatic
   Donepezil Metabolite M12 [periplasm] + H+ [periplasm] => Donepezil Metabolite M12 [cytosol] + H+ [cytosol]

436. Donepezil Metabolite M13 diffusion extracellular to periplasm
   Donepezil Metabolite M13 [extracellular space] <=> Donepezil Metabolite M13 [periplasm]

437. Glucuronate transport in via proton symport Donepezil Metabolite M13, periplasmatic
   Donepezil Metabolite M13 [periplasm] + H+ [periplasm] => Donepezil Metabolite M13 [cytosol] + H+ [cytosol]

438. Donepezil Metabolite M14 diffusion extracellular to periplasm
   Donepezil Metabolite M14 [extracellular space] <=> Donepezil Metabolite M14 [periplasm]

439. Glucuronate transport in via proton symport Donepezil Metabolite M14, periplasmatic
   Donepezil Metabolite M14 [periplasm] + H+ [periplasm] => Donepezil Metabolite M14 [cytosol] + H+ [cytosol]

440. beta-glucuronidase reaction product export Donepezil Metabolite M9, periplasmatic
   Donepezil Metabolite M9 [cytosol] => Donepezil Metabolite M9 [periplasm]

441. Donepezil Metabolite M9 diffusion extracellular to periplasm
   Donepezil Metabolite M9 [extracellular space] <=> Donepezil Metabolite M9 [periplasm]

442. Etravarine Dihydroxylated Glucuronide diffusion extracellular to periplasm
   Etravarine Dihydroxylated Glucuronide [extracellular space] <=> Etravarine Dihydroxylated Glucuronide [periplasm]

443. Glucuronate transport in via proton symport Etravarine Dihydroxylated Glucuronide, periplasmatic
   Etravarine Dihydroxylated Glucuronide [periplasm] + H+ [periplasm] => Etravarine Dihydroxylated Glucuronide [cytosol] + H+ [cytosol]

444. beta-glucuronidase reaction product export Etravarine Dihydroxylated (M4  M5  M6), periplasmatic
   Etravarine Dihydroxylated (M4, M5, M6) [cytosol] => Etravarine Dihydroxylated (M4, M5, M6) [periplasm]

445. Etravarine Dihydroxylated (M4, M5, M6) diffusion extracellular to periplasm
   Etravarine Dihydroxylated (M4, M5, M6) [extracellular space] <=> Etravarine Dihydroxylated (M4, M5, M6) [periplasm]

446. Dihydroxyvoriconazole Glucuronide diffusion extracellular to periplasm
   Dihydroxyvoriconazole Glucuronide [extracellular space] <=> Dihydroxyvoriconazole Glucuronide [periplasm]